A KEGG organism pathway
Organism: Salmonella enterica subsp. enterica serovar Typhimurium T000240 (Prokaryotes > Bacteria > Enterobacteria > Salmonella)
Derived from the reference map by orthology, which does not show that the pathway is active here.

Reaction sequence 1 (genes listed for only part of it):
1. Palmitoyl-CoA => trans-Hexadec-2-enoyl-CoA. Palmitoyl-CoA + FAD <=> trans-Hexadec-2-enoyl-CoA + FADH2 (R01279, EC 1.3.8.7, 1.3.99.-). Catalysed by acyl-CoA dehydrogenase: STMDT12_C09130; acyl-CoA dehydrogenase: fadE (STMDT12_C03090).
2. trans-Hexadec-2-enoyl-CoA <=> (S)-3-Hydroxyhexadecanoyl-CoA. (S)-3-Hydroxyhexadecanoyl-CoA <=> trans-Hexadec-2-enoyl-CoA + H2O (R04738, EC 4.2.1.17). Catalysed by 3-hydroxyacyl-CoA dehydrogenase / enoyl-CoA hydratase / 3-hydroxybutyryl-CoA epimerase: fadJ (STMDT12_C24100); 3-hydroxyacyl-CoA dehydrogenase / enoyl-CoA hydratase / 3-hydroxybutyryl-CoA epimerase / enoyl-CoA isomerase: fadB (STMDT12_C41330).
3. (S)-3-Hydroxyhexadecanoyl-CoA <=> 3-Oxopalmitoyl-CoA. (S)-3-Hydroxyhexadecanoyl-CoA + NAD+ <=> 3-Oxopalmitoyl-CoA + NADH + H+ (R04737, EC 1.1.1.35). Catalysed by 3-hydroxyacyl-CoA dehydrogenase / enoyl-CoA hydratase / 3-hydroxybutyryl-CoA epimerase: fadJ; 3-hydroxyacyl-CoA dehydrogenase / enoyl-CoA hydratase / 3-hydroxybutyryl-CoA epimerase / enoyl-CoA isomerase: fadB.
4. 3-Oxopalmitoyl-CoA <=> Tetradecanoyl-CoA + Acetyl-CoA. Tetradecanoyl-CoA + Acetyl-CoA <=> CoA + 3-Oxopalmitoyl-CoA (R03991, EC 2.3.1.16). Catalysed by acetyl-CoA acyltransferase: fadI (STMDT12_C24110), fadA (STMDT12_C41320).
5. Tetradecanoyl-CoA => trans-Tetradec-2-enoyl-CoA. Tetradecanoyl-CoA + FAD <=> trans-Tetradec-2-enoyl-CoA + FADH2 (R03990, EC 1.3.8.7, 1.3.99.-). Catalysed by acyl-CoA dehydrogenase: STMDT12_C09130; acyl-CoA dehydrogenase: fadE.
6. trans-Tetradec-2-enoyl-CoA <=> (S)-3-Hydroxytetradecanoyl-CoA. (S)-3-Hydroxytetradecanoyl-CoA <=> trans-Tetradec-2-enoyl-CoA + H2O (R04740, EC 4.2.1.17). Catalysed by 3-hydroxyacyl-CoA dehydrogenase / enoyl-CoA hydratase / 3-hydroxybutyryl-CoA epimerase: fadJ; 3-hydroxyacyl-CoA dehydrogenase / enoyl-CoA hydratase / 3-hydroxybutyryl-CoA epimerase / enoyl-CoA isomerase: fadB.
7. (S)-3-Hydroxytetradecanoyl-CoA <=> 3-Oxotetradecanoyl-CoA. (S)-3-Hydroxytetradecanoyl-CoA + NAD+ <=> 3-Oxotetradecanoyl-CoA + NADH (R04739, EC 1.1.1.35). Catalysed by 3-hydroxyacyl-CoA dehydrogenase / enoyl-CoA hydratase / 3-hydroxybutyryl-CoA epimerase: fadJ; 3-hydroxyacyl-CoA dehydrogenase / enoyl-CoA hydratase / 3-hydroxybutyryl-CoA epimerase / enoyl-CoA isomerase: fadB.
8. 3-Oxotetradecanoyl-CoA <=> Lauroyl-CoA + Acetyl-CoA. Lauroyl-CoA + Acetyl-CoA <=> CoA + 3-Oxotetradecanoyl-CoA (R03858, EC 2.3.1.16). Catalysed by acetyl-CoA acyltransferase: fadI, fadA.
9. Lauroyl-CoA => 2-trans-Dodecenoyl-CoA. Lauroyl-CoA + FAD <=> 2-trans-Dodecenoyl-CoA + FADH2 (R03857, EC 1.3.8.7, 1.3.99.-). Catalysed by acyl-CoA dehydrogenase: STMDT12_C09130; acyl-CoA dehydrogenase: fadE.
10. 2-trans-Dodecenoyl-CoA <=> (S)-3-Hydroxydodecanoyl-CoA. (S)-3-Hydroxydodecanoyl-CoA <=> 2-trans-Dodecenoyl-CoA + H2O (R04170, EC 4.2.1.17). Catalysed by 3-hydroxyacyl-CoA dehydrogenase / enoyl-CoA hydratase / 3-hydroxybutyryl-CoA epimerase: fadJ; 3-hydroxyacyl-CoA dehydrogenase / enoyl-CoA hydratase / 3-hydroxybutyryl-CoA epimerase / enoyl-CoA isomerase: fadB.
11. (S)-3-Hydroxydodecanoyl-CoA <=> 3-Oxododecanoyl-CoA. (S)-3-Hydroxydodecanoyl-CoA + NAD+ <=> 3-Oxododecanoyl-CoA + NADH + H+ (R04741, EC 1.1.1.35). Catalysed by 3-hydroxyacyl-CoA dehydrogenase / enoyl-CoA hydratase / 3-hydroxybutyryl-CoA epimerase: fadJ; 3-hydroxyacyl-CoA dehydrogenase / enoyl-CoA hydratase / 3-hydroxybutyryl-CoA epimerase / enoyl-CoA isomerase: fadB.
12. 3-Oxododecanoyl-CoA <=> Decanoyl-CoA + Acetyl-CoA. Decanoyl-CoA + Acetyl-CoA <=> CoA + 3-Oxododecanoyl-CoA (R04742, EC 2.3.1.16). Catalysed by acetyl-CoA acyltransferase: fadI, fadA.
13. Decanoyl-CoA => trans-Dec-2-enoyl-CoA. Decanoyl-CoA + FAD <=> trans-Dec-2-enoyl-CoA + FADH2 (R04754, EC 1.3.8.7, 1.3.99.-). Catalysed by acyl-CoA dehydrogenase: STMDT12_C09130; acyl-CoA dehydrogenase: fadE.
14. trans-Dec-2-enoyl-CoA <=> (S)-Hydroxydecanoyl-CoA. (S)-Hydroxydecanoyl-CoA <=> trans-Dec-2-enoyl-CoA + H2O (R04744, EC 4.2.1.17). Catalysed by 3-hydroxyacyl-CoA dehydrogenase / enoyl-CoA hydratase / 3-hydroxybutyryl-CoA epimerase: fadJ; 3-hydroxyacyl-CoA dehydrogenase / enoyl-CoA hydratase / 3-hydroxybutyryl-CoA epimerase / enoyl-CoA isomerase: fadB.
15. (S)-Hydroxydecanoyl-CoA <=> 3-Oxodecanoyl-CoA. Reaction R04743. No gene is listed for this step.
16. 3-Oxodecanoyl-CoA <=> Octanoyl-CoA + Acetyl-CoA. Octanoyl-CoA + Acetyl-CoA <=> CoA + 3-Oxodecanoyl-CoA (R03778, EC 2.3.1.16). Catalysed by acetyl-CoA acyltransferase: fadI, fadA.
17. Octanoyl-CoA => trans-Oct-2-enoyl-CoA. Octanoyl-CoA + FAD <=> trans-Oct-2-enoyl-CoA + FADH2 (R03777, EC 1.3.8.7, 1.3.99.-). Catalysed by acyl-CoA dehydrogenase: STMDT12_C09130; acyl-CoA dehydrogenase: fadE.
18. trans-Oct-2-enoyl-CoA <=> (S)-3-Hydroxyoctanoyl-CoA. (S)-3-Hydroxyoctanoyl-CoA <=> trans-Oct-2-enoyl-CoA + H2O (R04746, EC 4.2.1.17). Catalysed by 3-hydroxyacyl-CoA dehydrogenase / enoyl-CoA hydratase / 3-hydroxybutyryl-CoA epimerase: fadJ; 3-hydroxyacyl-CoA dehydrogenase / enoyl-CoA hydratase / 3-hydroxybutyryl-CoA epimerase / enoyl-CoA isomerase: fadB.
19. (S)-3-Hydroxyoctanoyl-CoA <=> 3-Oxooctanoyl-CoA. (S)-3-Hydroxyoctanoyl-CoA + NAD+ <=> 3-Oxooctanoyl-CoA + NADH + H+ (R04745, EC 1.1.1.35). Catalysed by 3-hydroxyacyl-CoA dehydrogenase / enoyl-CoA hydratase / 3-hydroxybutyryl-CoA epimerase: fadJ; 3-hydroxyacyl-CoA dehydrogenase / enoyl-CoA hydratase / 3-hydroxybutyryl-CoA epimerase / enoyl-CoA isomerase: fadB.
20. 3-Oxooctanoyl-CoA <=> Hexanoyl-CoA + Acetyl-CoA. Hexanoyl-CoA + Acetyl-CoA <=> CoA + 3-Oxooctanoyl-CoA (R04747, EC 2.3.1.16). Catalysed by acetyl-CoA acyltransferase: fadI, fadA.
21. Hexanoyl-CoA => trans-Hex-2-enoyl-CoA. Hexanoyl-CoA + FAD <=> trans-Hex-2-enoyl-CoA + FADH2 (R04751, EC 1.3.8.7, 1.3.99.-). Catalysed by acyl-CoA dehydrogenase: STMDT12_C09130; acyl-CoA dehydrogenase: fadE.
22. trans-Hex-2-enoyl-CoA <=> (S)-Hydroxyhexanoyl-CoA. (S)-Hydroxyhexanoyl-CoA <=> trans-Hex-2-enoyl-CoA + H2O (R04749, EC 4.2.1.17). Catalysed by 3-hydroxyacyl-CoA dehydrogenase / enoyl-CoA hydratase / 3-hydroxybutyryl-CoA epimerase: fadJ; 3-hydroxyacyl-CoA dehydrogenase / enoyl-CoA hydratase / 3-hydroxybutyryl-CoA epimerase / enoyl-CoA isomerase: fadB.
23. (S)-Hydroxyhexanoyl-CoA <=> 3-Oxohexanoyl-CoA. (S)-Hydroxyhexanoyl-CoA + NAD+ <=> 3-Oxohexanoyl-CoA + NADH + H+ (R04748, EC 1.1.1.35). Catalysed by 3-hydroxyacyl-CoA dehydrogenase / enoyl-CoA hydratase / 3-hydroxybutyryl-CoA epimerase: fadJ; 3-hydroxyacyl-CoA dehydrogenase / enoyl-CoA hydratase / 3-hydroxybutyryl-CoA epimerase / enoyl-CoA isomerase: fadB.
24. 3-Oxohexanoyl-CoA <=> Butanoyl-CoA + Acetyl-CoA. Acetyl-CoA + Butanoyl-CoA <=> CoA + 3-Oxohexanoyl-CoA (R01177, EC 2.3.1.16, 2.3.1.9). Catalysed by acetyl-CoA C-acetyltransferase: STMDT12_C30690; acetyl-CoA acyltransferase: fadI, fadA.
25. Butanoyl-CoA => Crotonoyl-CoA. Butanoyl-CoA + FAD <=> FADH2 + Crotonoyl-CoA (R01175, EC 1.3.8.7, 1.3.99.-). Catalysed by acyl-CoA dehydrogenase: STMDT12_C09130; acyl-CoA dehydrogenase: fadE.
26. Crotonoyl-CoA <=> (S)-3-Hydroxybutanoyl-CoA. (S)-3-Hydroxybutanoyl-CoA <=> Crotonoyl-CoA + H2O (R03026, EC 4.2.1.17). Catalysed by 3-hydroxyacyl-CoA dehydrogenase / enoyl-CoA hydratase / 3-hydroxybutyryl-CoA epimerase: fadJ; 3-hydroxyacyl-CoA dehydrogenase / enoyl-CoA hydratase / 3-hydroxybutyryl-CoA epimerase / enoyl-CoA isomerase: fadB.
27. (S)-3-Hydroxybutanoyl-CoA <=> Acetoacetyl-CoA. (S)-3-Hydroxybutanoyl-CoA + NAD+ <=> Acetoacetyl-CoA + NADH + H+ (R01975, EC 1.1.1.35). Catalysed by 3-hydroxyacyl-CoA dehydrogenase / enoyl-CoA hydratase / 3-hydroxybutyryl-CoA epimerase: fadJ; 3-hydroxyacyl-CoA dehydrogenase / enoyl-CoA hydratase / 3-hydroxybutyryl-CoA epimerase / enoyl-CoA isomerase: fadB.
28. Acetoacetyl-CoA <=> Acetyl-CoA. 2 Acetyl-CoA <=> CoA + Acetoacetyl-CoA (R00238, EC 2.3.1.16, 2.3.1.9). Catalysed by acetyl-CoA C-acetyltransferase: STMDT12_C30690; acetyl-CoA acyltransferase: fadI, fadA.

Further reactions:
* Hexadecanoic acid <=> Palmitoyl-CoA. ATP + Hexadecanoic acid + CoA <=> AMP + Palmitoyl-CoA + Diphosphate (R01280, EC 6.2.1.3). Catalysed by long-chain-fatty-acid---CoA ligase: STMDT12_C18390.
* (S)-3-Hydroxybutanoyl-CoA <=> (R)-3-Hydroxybutanoyl-CoA (R03276, EC 5.1.2.3). Catalysed by 3-hydroxyacyl-CoA dehydrogenase / enoyl-CoA hydratase / 3-hydroxybutyryl-CoA epimerase: fadJ; 3-hydroxyacyl-CoA dehydrogenase / enoyl-CoA hydratase / 3-hydroxybutyryl-CoA epimerase / enoyl-CoA isomerase: fadB.
* Acyl-carrier protein + Long-chain fatty acid <=> Long-chain acyl-[acyl-carrier protein]. ATP + Long-chain fatty acid + Acyl-carrier protein <=> AMP + Diphosphate + Long-chain acyl-[acyl-carrier protein] (R01406, EC 6.2.1.20). Catalysed by acyl-[acyl-carrier-protein]-phospholipid O-acyltransferase / long-chain-fatty-acid--[acyl-carrier-protein] ligase: STMDT12_C30600.
* cis,cis-3,6-Dodecadienoyl-CoA <=> trans,cis-Lauro-2,6-dienoyl-CoA (R04756, EC 5.3.3.8). Catalysed by 3-hydroxyacyl-CoA dehydrogenase / enoyl-CoA hydratase / 3-hydroxybutyryl-CoA epimerase / enoyl-CoA isomerase: fadB.
* Primary alcohol <=> Aldehyde. Primary alcohol + NAD+ <=> Aldehyde + NADH + H+ (R00623, EC 1.1.1.1). Catalysed by S-(hydroxymethyl)glutathione dehydrogenase / alcohol dehydrogenase: STMDT12_C16460; acetaldehyde dehydrogenase / alcohol dehydrogenase: STMDT12_C17710; alcohol dehydrogenase, propanol-preferring: STMDT12_C15860; alcohol dehydrogenase: STMDT12_C41900.

This pathway is Fatty acid degradation - Salmonella enterica subsp. enterica serovar Typhimurium T000240.
KEGG pathway sem00071
Class: Metabolism > Lipid metabolism

Modules complete in this genome:
* beta-Oxidation, acyl-CoA synthesis (M00086)
* beta-Oxidation (M00087)
